Galactose metabolism in an organism or community that the file does not name
Subsystem of Automatically generated from KEGG database (eljungqvist/eciGEL), a genome-scale metabolic model of an organism or community that the file does not name. It holds 24 reactions and 11 genes.

1. Raffinose fructohydrolase, EC 3.2.1.26
   H2O + Raffinose → D-Fructose + Melibiose  (cytosol)
   Genes: IB49_09760
   Note: Included by getKEGGModelForOrganism (using HMMs)

2. ATP:2-dehydro-3-deoxy-D-galactonate 6-phosphotransferase, EC 2.7.1.58, 2.7.1.178
   ATP + 2-Dehydro-3-deoxy-D-galactonate → ADP + H+ + 2-Dehydro-3-deoxy-6-phospho-D-galactonate  (cytosol)
   Genes: IB49_01640
   Note: Included by getKEGGModelForOrganism (using HMMs)

3. Stachyose fructohydrolase, EC 3.2.1.26
   H2O + Stachyose → D-Fructose + D-Gal alpha 1->6D-Gal alpha 1->6D-Glucose  (cytosol)
   Genes: IB49_09760
   Note: Included by getKEGGModelForOrganism (using HMMs)

4. N-acetyl-D-galactosamine 6-phosphate amidohydrolase, EC 3.5.1.25
   H2O + N-Acetyl-D-galactosamine 6-phosphate → Acetate + H+ + D-Galactosamine 6-phosphate  (cytosol)
   Genes: IB49_03170
   Note: Included by getKEGGModelForOrganism (using HMMs)

5. rxn11877, EC 5.3.1.-
   H2O + D-Galactosamine 6-phosphate → Ammonia + D-Tagatose 6-phosphate  (cytosol)
   Genes: IB49_03165
   Note: Included by getKEGGModelForOrganism (using HMMs)

6. ATP:D-tagatose-6-phosphate 1-phosphotransferase, EC 2.7.1.11, 2.7.1.56, 2.7.1.144
   ATP + D-Tagatose 6-phosphate → ADP + H+ + D-Tagatose 1,6-bisphosphate  (cytosol)
   Genes: IB49_05585
   Note: Included by getKEGGModelForOrganism (using HMMs)

7. D-tagatose 1,6-bisphosphate D-glyceraldehyde-3-phosphate-lyase (glycerone-phosphate-forming), EC 4.1.2.40
   D-Tagatose 1,6-bisphosphate → Glycerone phosphate + D-Glyceraldehyde 3-phosphate  (cytosol)
   Genes: IB49_09485
   Note: Included by getKEGGModelForOrganism (using HMMs)

8. D-tagatose 1,6-bisphosphate D-glyceraldehyde-3-phosphate-lyase (glycerone-phosphate-forming) (reversible), EC 4.1.2.40
   Glycerone phosphate + D-Glyceraldehyde 3-phosphate → D-Tagatose 1,6-bisphosphate  (cytosol)
   Genes: IB49_09485
   Note: Included by getKEGGModelForOrganism (using HMMs)

9. ATP:D-tagatose-6-phosphate 1-phosphotransferase, EC 2.7.1.11, 2.7.1.56, 2.7.1.144
   ATP + D-Tagatose 6-phosphate → ADP + H+ + D-Tagatose 1,6-bisphosphate  (cytosol)
   Genes: IB49_01215
   Note: Included by getKEGGModelForOrganism (using HMMs)

10. CTP:D-tagatose 6-phosphate 1-phosphotransferase, EC 2.7.1.11
   CTP + D-Tagatose 6-phosphate → H+ + CDP + D-Tagatose 1,6-bisphosphate  (cytosol)
   Genes: IB49_05585
   Note: Included by getKEGGModelForOrganism (using HMMs)

11. CTP:D-tagatose 6-phosphate 1-phosphotransferase, EC 2.7.1.11
   CTP + D-Tagatose 6-phosphate → H+ + CDP + D-Tagatose 1,6-bisphosphate  (cytosol)
   Genes: IB49_01215
   Note: Included by getKEGGModelForOrganism (using HMMs)

12. UTP:D-tagatose 6-phosphate 1-phosphotransferase, EC 2.7.1.11
   UTP + D-Tagatose 6-phosphate → UDP + H+ + D-Tagatose 1,6-bisphosphate  (cytosol)
   Genes: IB49_05585
   Note: Included by getKEGGModelForOrganism (using HMMs)

13. UTP:D-tagatose 6-phosphate 1-phosphotransferase, EC 2.7.1.11
   UTP + D-Tagatose 6-phosphate → UDP + H+ + D-Tagatose 1,6-bisphosphate  (cytosol)
   Genes: IB49_01215
   Note: Included by getKEGGModelForOrganism (using HMMs)

14. ITP:D-tagatose 6-phosphate 1-phosphotransferase, EC 2.7.1.11
   ITP + D-Tagatose 6-phosphate → H+ + IDP + D-Tagatose 1,6-bisphosphate  (cytosol)
   Genes: IB49_05585
   Note: Included by getKEGGModelForOrganism (using HMMs)

15. ITP:D-tagatose 6-phosphate 1-phosphotransferase, EC 2.7.1.11
   ITP + D-Tagatose 6-phosphate → H+ + IDP + D-Tagatose 1,6-bisphosphate  (cytosol)
   Genes: IB49_01215
   Note: Included by getKEGGModelForOrganism (using HMMs)

16. (reversible), EC 5.3.1.-
   Ammonia + D-Tagatose 6-phosphate → H2O + D-Galactosamine 6-phosphate  (cytosol)
   Genes: IB49_03165
   Note: Included by getKEGGModelForOrganism (using HMMs)

17. D-galactose:NAD+ 1-oxidoreductase, EC 1.1.1.48
   NAD+ + D-Galactose → NADH + H+ + D-Galactono-1,4-lactone  (cytosol)
   Genes: IB49_15210
   Note: Included by getKEGGModelForOrganism (using HMMs)

18. D-Galactose:NADP+ 1-oxidoreductase, EC 1.1.1.48, 1.1.1.120
   NADP+ + D-Galactose → NADPH + H+ + D-Galactono-1,4-lactone  (cytosol)
   Genes: IB49_15210
   Note: Included by getKEGGModelForOrganism (using HMMs)

19. galactitol:NAD+ 2-oxidoreductase, EC 1.1.1.16
   NAD+ + Galactitol → NADH + H+ + D-Tagatose  (cytosol)
   Genes: IB49_16180
   Note: Included by getKEGGModelForOrganism (using HMMs)

20. galactitol:NAD+ 2-oxidoreductase (reversible), EC 1.1.1.16
   NADH + H+ + D-Tagatose → NAD+ + Galactitol  (cytosol)
   Genes: IB49_16180
   Note: Included by getKEGGModelForOrganism (using HMMs)

21. Lactose 6-phosphate 6-phosphogalactohydrolase, EC 3.2.1.85
   H2O + Lactose 6'-phosphate → beta-D-Glucose + D-Galactose 6-phosphate  (cytosol)
   Genes: IB49_08540
   Note: Included by getKEGGModelForOrganism (using HMMs)

22. Lactose 6-phosphate 6-phosphogalactohydrolase (reversible), EC 3.2.1.85
   beta-D-Glucose + D-Galactose 6-phosphate → H2O + Lactose 6'-phosphate  (cytosol)
   Genes: IB49_08540
   Note: Included by getKEGGModelForOrganism (using HMMs)

23. D-galactose 1-epimerase;, EC 5.1.3.3
   D-Galactose → alpha-D-Galactose  (cytosol)
   Genes: IB49_01380
   Note: Included by getKEGGModelForOrganism (using HMMs)

24. D-galactose 1-epimerase; (reversible), EC 5.1.3.3
   alpha-D-Galactose → D-Galactose  (cytosol)
   Genes: IB49_01380
   Note: Included by getKEGGModelForOrganism (using HMMs)